1529.18 (emmamglass/ProbioticsAndWomensHealth): Pentose phosphate pathway
Organism: Clostridium cadaveris
13 reactions and 31 genes.
The model file names no subsystems; reactions are grouped by the subsystem or pathway that their identifiers have in BiGG, VMH, KEGG or MetaCyc, so a group may be only a fragment of its pathway.
Gene identifiers with a prefix, such as fnc:HMPREF0946_01349, appear to be sequence matches in KEGG and can belong to other species.

reaction | equation | compartment | EC | gene rule | PMID
2-Dehydro-3-Deoxy-D-Gluconate-6-Phosphate D-Glyceraldehyde-3-Phosphate-Lyase | 2-Keto-3-deoxy-6-phosphogluconate <=> Pyruvate + Glyceraldehyde3-phosphate | cytosol | 4.1.2.-, 4.1.2.14 | fnc:HMPREF0946_01349 or frc:KX01_1380 | -
2-Deoxy-D-Ribose-5-Phosphate Acetaldehyde-Lyase (D-Glyceraldehyde-3-Phosphate-Forming) | deoxyribose-5-phosphate <=> Acetaldehyde + Glyceraldehyde3-phosphate | cytosol | 4.1.2.4 | psor:RSJ16_10540 | -
Transketolase | alpha-D-Ribose 5-phosphate + D-Xylulose5-phosphate <=> Sedoheptulose7-phosphate + Glyceraldehyde3-phosphate | cytosol | 2.2.1.1 | cno:NT01CX_1268 or csci:HDCHBGLK_00842 or apv:Apar_0129 or cbv:U729_511 or csci:HDCHBGLK_00841 or cbv:U729_510 or cbl:CLK_2827 | -
D-Fructose 6-phosphate:D-glyceraldehyde-3-phosphate glycolaldehyde transferase | D-Xylulose5-phosphate + D-Erythrose4-phosphate <=> Glyceraldehyde3-phosphate + 6-O-phosphonato-beta-D-fructofuranose | cytosol | 2.2.1.1 | cno:NT01CX_1268 or csci:HDCHBGLK_00842 or apv:Apar_0129 or cbv:U729_511 or csci:HDCHBGLK_00841 or cbv:U729_510 or cbl:CLK_2827 | -
Transaldolase | Glyceraldehyde3-phosphate + Sedoheptulose7-phosphate <=> D-fructose-6-phosphate + D-Erythrose4-phosphate | cytosol | 2.2.1.2 | csr:Cspa_c47380 or cpro:CPRO_05310 or jeh:EJN90_09355 | -
Phosphoglucomutase | Ribose 1-phosphate <=> alpha-D-Ribose 5-phosphate | cytosol | 5.4.2.2, 5.4.2.7 | cbk:CLL_A2461 or ciu:G4D55_13565 or scou:SCORR_v1c07590 or glo:Glov_1605 | -
ATP:2-dehydro-3-deoxy-D-gluconate 6-phosphotransferase | 2-keto-3-deoxygluconate + ATP <=> 2-Dehydro-3-deoxy-D-galactonate 6-phosphate + ADP + H+ | cytosol | 2.7.1.45 | cso:CLS_12180 | -
2-Deoxy-D-ribose 1-phosphate 1,5-phosphomutase | deoxyribose-1-phosphate <=> deoxyribose-5-phosphate | cytosol | 5.4.2.7 | ciu:G4D55_13565 | -
Deoxyribokinase | ADP + H+ + deoxyribose-5-phosphate <=> Thyminose + ATP | cytosol | 2.7.1.15 | pcib:F9282_09580 or sof:NCTC11214_03602 or cpy:Cphy_1818 or mbj:KQ51_01759 or pvl:AOB99_08105 or pmr:PMI1528 | -
Ribokinase | ATP + D-Ribose <=> ADP + H+ + ribose-5-phosphate | cytosol | 2.7.1.15 | pcib:F9282_09580 or sof:NCTC11214_03602 or cpy:Cphy_1818 or mbj:KQ51_01759 or pvl:AOB99_08105 or pmr:PMI1528 | -
5-phosphoribose isomerase | ribose-5-phosphate <=> D-Ribulose5-phosphate | cytosol | 5.3.1.6 | ctae:BGI42_02200 or pcay:FRD00_24375 or twi:Thewi_0157 | -
Erythrose-4-Phosphate Epimerase | D-Ribulose5-phosphate <=> D-Xylulose5-phosphate | cytosol | 5.1.3.1 | cld:CLSPO_c25960 or ciu:G4D55_19145 | -
5-phosphoribose pyrophosphorylase | ATP + ribose-5-phosphate <=> AMP + H+ + PRPP | cytosol | 2.7.6.1 | cbv:U729_1258 or carg:RSJ17_20875 | -

Genes: psor:RSJ16_10540, cno:NT01CX_1268, csci:HDCHBGLK_00842, apv:Apar_0129, cbv:U729_511, csci:HDCHBGLK_00841, cbv:U729_510, cbl:CLK_2827, fnc:HMPREF0946_01349, frc:KX01_1380, ctae:BGI42_02200, pcay:FRD00_24375, twi:Thewi_0157, cbk:CLL_A2461, ciu:G4D55_13565, scou:SCORR_v1c07590, glo:Glov_1605, cld:CLSPO_c25960, ciu:G4D55_19145, cso:CLS_12180, pcib:F9282_09580, sof:NCTC11214_03602, cpy:Cphy_1818, mbj:KQ51_01759, pvl:AOB99_08105, pmr:PMI1528, cbv:U729_1258, carg:RSJ17_20875, csr:Cspa_c47380, cpro:CPRO_05310, jeh:EJN90_09355